phytate degradation I in Phytophthora infestans
Subsystem of 16bestgem Phytophthora infestans, a genome-scale metabolic model of Phytophthora infestans. It holds 4 reactions and 12 genes.

1. RXN-7250
   D-myo-inositol (1,2,3) trisphosphate + H2O -> D-myo-inositol (1,2) bisphosphate + phosphate  (cytosol)
   Genes: (PITG_04010T0) or (PITG_07793T0) or (PITG_02783T0 and PITG_02774T0) or (PITG_02776T0 and PITG_19638T0) or (PITG_11303T0)

2. RXN-7246
   D-myo-inositol (1,2) bisphosphate + H2O -> 1D-myo-inositol 2-monophosphate + phosphate  (cytosol)
   Genes: (PITG_04010T0) or (PITG_07793T0) or (PITG_02783T0 and PITG_02774T0) or (PITG_02776T0 and PITG_19638T0) or (PITG_11303T0)

3. RXN-10949
   1D-myo-inositol 2-monophosphate + H2O -> myo-inositol + phosphate  (cytosol)
   Genes: (PITG_06011T0) or (PITG_09566T0) or (PITG_07933T0 and PITG_21668T0) or (PITG_15074T0)

4. myo-Inositol 1-phosphate phosphahydrolase
   H2O + 1D-myo-inositol 1-monophosphate -> myo-inositol + phosphate  (cytosol)
   Genes: (PITG_06011T0) or (PITG_09566T0) or (PITG_07933T0 and PITG_21668T0) or (PITG_15074T0)